Pentose and glucuronate interconversions in Stenotrophomonas maltophilia RR 10
Subsystem of AGORA2 Stenotrophomonas maltophilia RR 10, a genome-scale metabolic model of Stenotrophomonas maltophilia RR 10, version 2.01. It holds 13 reactions and 25 genes.

- D-ribulose 5-phosphate(2-) ⇌ D-Arabinose 5-phosphate in the cytosol. arabinose-5-phosphate isomerase (EC 5.3.1.13), encoded by STMAL_RS0105030 or (STMAL_RS0118375 or STMAL_RS0108880). MetaNetX MNXR300.
- D-Arabinonate ⇌ 2-Dehydro-3-deoxy-D-xylonate + H2O in the cytosol. D-Arabinonate hydro-lyase, encoded by WP_019337515.1.
- 2-Dehydro-3-deoxy-D-gluconate + ATP → 2-Dehydro-3-deoxy-D-gluconate 6-phosphate + ADP + H+ in the cytosol. 2-dehydro-3-deoxygluconokinase (EC 2.7.1.178, 2.7.1.45), encoded by STMAL_RS0108940 or STMAL_RS0118435 or STMAL_RS0102050.
- 2-Dehydro-3-deoxy-D-gluconate + NAD+ ⇌ 2,5-Diketo-3-deoxy-D-gluconate + H+ + NADH in the cytosol. 2-deoxy-D-gluconate 3-dehydrogenase, encoded by STMAL_RS0108875 or WP_005421125.1_B or WP_005421125.1_A or STMAL_RS0118370.
- 2-Deoxy-D-gluconate + NAD+ ⇌ 3-Dehydro-2-deoxy-D-gluconate + H+ + NADH in the cytosol. 2-deoxy-D-gluconate 3-dehydrogenase, encoded by WP_005421125.1_B or STMAL_RS0118370 or WP_005421125.1_A or STMAL_RS0108875.
- D-ribose ⇌ D-ribulose in the cytosol. D ribose aldose ketose isomerase, encoded by STMAL_RS0103075. MetaNetX MNXR71594.
- gamma-D-Galactonolactone + H2O ⇌ D-Galactonate + H+ in the cytosol. D-Galactono-1,4-lactone hydroxyacylhydrolase, encoded by WP_019337436.1.
- D-glucuronate ⇌ D-Fructuronate in the cytosol. glucuronate isomerase (D-glucuronate) (EC 5.3.1.12), encoded by WP_019338504.1. MetaNetX MNXR2849.
- D-Galacturonate ⇌ D-Tagaturonate in the cytosol. glucuronate isomerase (D-galacturonate) (EC 5.3.1.12), encoded by WP_019338504.1. MetaNetX MNXR84894.
- L-Ribulose 5-phosphate ⇌ L-Xylulose 5-phosphate in the cytosol. L-ribulose-5-phosphate 3-epimerase (EC 5.1.3.22, 5.-.-.-), encoded by WP_019337704.1. MetaNetX MNXR5347.
- Undecaprenyl phosphate + UDP-D-galactose(2-) ⇌ alpha-D-Galactosyl-diphosphoundecaprenol + UMP in the cytosol. UDP galactose:undecaprenyl-phosphate galactose phosphotransferase, encoded by STMAL_RS0117400.
- H2O + 2 NAD+ + UDPglucose ⇌ 3 H+ + 2 NADH + UDP-D-glucuronate in the cytosol. UDPglucoseNAD+ oxidoreductase (EC 1.1.1.22), encoded by STMAL_RS0107745 or WP_019337357.1 or STMAL_RS0108670 or STMAL_RS0104250. MetaNetX MNXR70030.
- aldehydo-D-xylose ⇌ D-xylulose in the cytosol. xylose isomerase (EC 5.3.1.5), encoded by (WP_019337063.1 or STMAL_RS0111460 or WP_019337712.1) or (WP_019338324.1 or STMAL_RS0116330). MetaNetX MNXR93714.

Genes: STMAL_RS0105030, STMAL_RS0118375, STMAL_RS0108880, WP_019337515.1, STMAL_RS0108940, STMAL_RS0118435, STMAL_RS0102050, STMAL_RS0108875, WP_005421125.1_B, WP_005421125.1_A, STMAL_RS0118370, STMAL_RS0103075, WP_019337436.1, WP_019338504.1, WP_019337704.1, STMAL_RS0117400, STMAL_RS0107745, WP_019337357.1, STMAL_RS0108670, STMAL_RS0104250, WP_019337063.1, STMAL_RS0111460, WP_019337712.1, WP_019338324.1, STMAL_RS0116330